One subsystem of phaeogem Ectocarpus sp2 MALE, a genome-scale metabolic model of Ectocarpus: 6 reactions and 15 genes.

1. NADH:Fe2+ oxidoreductase
   2 a siderophore-bound Fe(III) + NADH => 2 a siderophore-bound Fe(II) + NAD+ + H+  (cytosol)
   Genes: (Ecto_sp2_M_contig16210_3954_1) or (Ecto_sp2_M_contig3791_9569_1) or (Ecto_sp2_M_contig2471_6876_1) or (Ecto_sp2_M_contig694_13923_1) or (Ecto_sp2_M_contig9105_16061_1) or (Ecto_sp2_M_contig14787_3252_1) or (Ecto_sp2_M_contig9105_16061_1 and Ecto_sp2_M_contig14787_3252_1) or (Ecto_sp2_M_contig865_15640_1) or (Ecto_sp2_M_contig865_15639_1)

2. RXN-14960
   a siderophore-bound Fe(II) + H+ => a siderophore + Fe2+  (cytosol)

3. Fenton reaction
   hydrogen peroxide + Fe2+ => hydroxyl radical + OH- + Fe3+  (cytosol)

4. RXN-12539
   4-(methylsulfanyl)-2-oxobutanoate + hydroxyl radical => ethene + methanethiol + 2 CO2  (cytosol)

5. RXN-12541
   2 dioxygen + 2 Fe2+ => 2 superoxide + 2 Fe3+  (cytosol)

6. Superoxide:superoxide oxidoreductase
   2 superoxide + 2 H+ => hydrogen peroxide + dioxygen  (cytosol)
   Genes: (Ecto_sp2_M_contig6176_12997_1) or (Ecto_sp2_M_contig1669_4172_1) or (Ecto_sp2_M_contig880_15783_1) or (Ecto_sp2_M_contig513_11581_1) or (Ecto_sp2_M_contig1852_4949_1) or (Ecto_sp2_M_contig5359_11912_1) or (Ecto_sp2_M_contig5359_11912_1 and Ecto_sp2_M_contig880_15783_1) or (Ecto_sp2_M_contig2756_7559_1)

Genes: Ecto_sp2_M_contig16210_3954_1, Ecto_sp2_M_contig3791_9569_1, Ecto_sp2_M_contig2471_6876_1, Ecto_sp2_M_contig694_13923_1, Ecto_sp2_M_contig9105_16061_1, Ecto_sp2_M_contig14787_3252_1, Ecto_sp2_M_contig865_15640_1, Ecto_sp2_M_contig865_15639_1, Ecto_sp2_M_contig6176_12997_1, Ecto_sp2_M_contig1669_4172_1, Ecto_sp2_M_contig880_15783_1, Ecto_sp2_M_contig513_11581_1, Ecto_sp2_M_contig1852_4949_1, Ecto_sp2_M_contig5359_11912_1, Ecto_sp2_M_contig2756_7559_1

Subsystem: ethylene biosynthesis III (microbes)